KBase model GCF_000012565.1: Glycine, serine and threonine metabolism
Organism: Ehrlichia canis str. Jake
10 reactions and 5 genes.
The model file names no subsystems; reactions are grouped by the subsystem or pathway that their identifiers have in BiGG, VMH, KEGG or MetaCyc, so a group may be only a fragment of its pathway.

- ATP + L-Aspartate <=> ADP + 4-Phospho-L-aspartate in the cytosol. ATP:L-aspartate 4-phosphotransferase (EC 2.7.2.4), encoded by ECAJ_RS04155.
- NADPH + H+ + 4-Phospho-L-aspartate => NADP + Phosphate + L-Aspartate4-semialdehyde in the cytosol. L-Aspartate-4-semialdehyde:NADP+ oxidoreductase (phosphorylating) (EC 1.2.1.11), encoded by ECAJ_RS04840.
- NADPH + H+ + L-Aspartate4-semialdehyde => NADP + L-Homoserine in the cytosol. L-Homoserine:NADP+ oxidoreductase (EC 1.1.1.3), no gene assigned.
- NH3 + Pyruvate => L-Serine in the cytosol. L-serine ammonia-lyase (EC 4.2.1.13, 4.3.1.17, 4.3.1.19), no gene assigned.
- H2O + Glycine + 5-10-Methylenetetrahydrofolate <=> L-Serine + Tetrahydrofolate in the cytosol. 5,10-Methylenetetrahydrofolate:glycine hydroxymethyltransferase (EC 2.1.2.1), encoded by ECAJ_RS03550.
- H2O + O2 + Glycine => NH3 + H2O2 + Glyoxalate in the cytosol. glycine:oxygen oxidoreductase (deaminating) (EC 1.4.3.19, 1.4.3.2, 1.4.3.3), encoded by ECAJ_RS02950.
- NH3 + Glyoxalate + 2 H+ + 2 Cytochrome c2+ => H2O + Glycine + 2 Cytochrome c3+ in the cytosol. Glycine:ferricytochrome-c oxidoreductase (deaminating) (EC 1.4.2.1), no gene assigned.
- Glycine + H+ + Succinyl-CoA => CoA + CO2 + 5-Aminolevulinate in the cytosol. Succinyl-CoA:glycine C-succinyl-transferase(decarboxylating) (EC 2.3.1.37), encoded by ECAJ_RS00305.
- Acetyl-CoA + Glycine => CoA + L-2-Amino-acetoacetate in the cytosol. Acetyl-CoA:glycine C-acetyltransferase (EC 2.3.1.29), no gene assigned.
- NADH + H+ + L-2-Amino-acetoacetate => NAD + L-Threonine in the cytosol. L-Threonine:NAD+ oxidoreductase (EC 1.1.1.103), no gene assigned.

Genes: ECAJ_RS04155, ECAJ_RS03550, ECAJ_RS02950, ECAJ_RS04840, ECAJ_RS00305